new_model_v2 (LewisLabUCSD/celegans_reconciliation): Arachidonic acid metabolism
Organism: an organism or community that the file does not name
17 reactions and 25 genes.

- O2 + arachidonic acid -> 5-Hydroperoxy-6-trans-8,11,14-cis-eicosatetraenoate in the cytosol. Arachidonate:oxygen 5-oxidoreductase, encoded by TBD.
- 5-Hydroperoxy-6-trans-8,11,14-cis-eicosatetraenoate -> H2O + Leukotriene A4 in the cytosol. Arachidonate 5-lipoxygenase, encoded by TBD.
- H2O + Leukotriene A4 -> Leukotriene B4 in the cytosol. (7E,9E,11Z,14Z)-(5S,6S)-5,6-Epoxyicosa-7,9,11,14-tetraenoate hydrolase, encoded by C42C1.11 or ZC416.6.
- H+ + Nicotinamide adenine dinucleotide phosphate - reduced + O2 + Leukotriene B4 -> H2O + Nicotinamide adenine dinucleotide phosphate + w-hydroxyl leukotriene B4 in the cytosol. leukotriene B4 p450, encoded by B0331.1 or C26F1.2 or Y5H2B.5.
- w-hydroxyl leukotriene B4 -> in the cytosol. w-hydroxyl leukotriene B4 demand, encoded by NA.
- 2 Reduced glutathione + 5-Hydroperoxy-6-trans-8,11,14-cis-eicosatetraenoate -> H2O + Oxidized glutathione + 5-Hydroxyeicosatetraenoate in the cytosol. Glutathione: 5-HPETE oxidoreductase, encoded by F26E4.12 or R05H10.5 or C11E4.2 or Y94H6A.4 or C11E4.1 or R03G5.5 or F55A3.5.
- 5-Hydroxyeicosatetraenoate -> in the cytosol. 5-Hydroxyeicosatetraenoate demand, encoded by NA.
- H+ + Nicotinamide adenine dinucleotide phosphate - reduced + O2 + arachidonic acid -> H2O + Nicotinamide adenine dinucleotide phosphate + 20-Hydroxyeicosatetraenoic acid in the cytosol. Arachidonic acid:oxygen 1-oxidoreductase, encoded by F01D5.9 or F28G4.1.
- 20-Hydroxyeicosatetraenoic acid -> in the cytosol. 20-Hydroxyeicosatetraenoic acid demand, encoded by NA.
- H+ + Nicotinamide adenine dinucleotide phosphate - reduced + 2 O2 + arachidonic acid -> H2O + Nicotinamide adenine dinucleotide phosphate + Prostaglandin H2 in the cytosol. Prostaglandin G/H synthase, encoded by TBD.
- Prostaglandin H2 <-> Prostaglandin E2 in the cytosol. (5Z,13E)-(15S)-9alpha,11alpha-epidioxy-15-hydroxyprosta-5,13- dienoate E-isomerase, encoded by R11A8.5 or ZC395.10.
- Prostaglandin E2 -> in the cytosol. Prostaglandin E2 demand, encoded by NA.
- Prostaglandin H2 <-> Prostaglandin D2 in the cytosol. Prostaglandin-H2 D-isomerase (Precursor), encoded by R11G1.3.
- Prostaglandin D2 -> in the cytosol. Prostaglandin D2 demand, encoded by NA.
- H+ + Nicotinamide adenine dinucleotide phosphate - reduced + O2 + arachidonic acid -> H2O + Nicotinamide adenine dinucleotide phosphate + 11,12-EET in the cytosol. aryl hydrocarbon hydroxylase, encoded by C03G6.14 or C03G6.15 or C49G7.8 or K07C6.5.
- H2O + 11,12-EET <-> 11,12-DHET in the cytosol. 11,12-EET hydrolase, encoded by K07C5.5 or K02F3.6.
- 11,12-DHET -> in the cytosol. 11,12-DHET demand, encoded by NA.

Genes: TBD, C42C1.11, ZC416.6, B0331.1, C26F1.2, Y5H2B.5, F26E4.12, R05H10.5, C11E4.2, Y94H6A.4, C11E4.1, R03G5.5, F55A3.5, F01D5.9, F28G4.1, R11A8.5, ZC395.10, R11G1.3, C03G6.14, C03G6.15, C49G7.8, K07C6.5, K07C5.5, K02F3.6, NA